Nucleotide Salvage Pathway in Bacillus subtilis subsp. subtilis str. 168
Subsystem of SvH1_transposed_filled_constrained (YahyaFarooqi/AntiGEM), a genome-scale metabolic model of Bacillus subtilis subsp. subtilis str. 168. It holds 28 reactions and 21 genes.
The model file names no subsystems; reactions are grouped by the subsystem or pathway that their identifiers have in BiGG, VMH, KEGG or MetaCyc, so a group may be only a fragment of its pathway.

- Adenosine + ATP → ADP + AMP + H+ in the cytosol. Adenosine kinase (EC 2.7.1.74, 2.7.1.20), encoded by dck [BSU00140].
- AMP + ATP → 2 ADP in the cytosol. Adenylate kinase (EC 2.7.4.3), encoded by adk [BSU01370].
- Cytidine + H2O + H+ → Ammonium + Uridine in the cytosol. Cytidine deaminase (EC 3.5.4.5), encoded by cdd [BSU25300]. Closed in the default model.
- ATP + Cytidine → ADP + CMP + H+ in the cytosol. ATP:cytidine 5'-phosphotransferase (EC 2.7.1.48, 2.7.1.213), encoded by udk [BSU27330].
- ATP + CMP → ADP + CDP in the cytosol. Cytidylate kinase (CMP) (EC 2.7.4.25, 2.7.4.14), encoded by cmk [BSU22890].
- ATP + CDP → ADP + CTP in the cytosol. Nucleoside-diphosphate kinase (ATP:CDP) (EC 2.7.4.6), encoded by ndk [BSU22730].
- CDP + Reduced thioredoxin → DCDP + H2O + Oxidized thioredoxin in the cytosol. Ribonucleoside-diphosphate reductase (CDP) (EC 1.17.4.1), encoded by nrdE [BSU17380] and nrdF [BSU17390] and nrdI [BSU17370].
- ATP + DCDP → ADP + DCTP in the cytosol. Nucleoside-diphosphate kinase (ATP:dCDP) (EC 2.7.4.6), encoded by ndk [BSU22730].
- ATP + DGMP → ADP + DGDP in the cytosol. Deoxyguanylate kinase (dGMP:ATP) (EC 2.7.4.13, 2.7.4.12, 2.7.4.8), encoded by gmk [BSU15680].
- ATP + DGDP → ADP + DGTP in the cytosol. Nucleoside-diphosphate kinase (ATP:dGDP) (EC 2.7.4.6), encoded by ndk [BSU22730].
- ATP + GMP → ADP + GDP in the cytosol. Guanylate kinase (GMP:ATP) (EC 2.7.4.8), encoded by gmk [BSU15680].
- ATP + Deoxyuridine → ADP + DUMP + H+ in the cytosol. Deoxyuridine kinase (ATP:Deoxyuridine) (EC 2.7.1.145, 2.7.1.21), encoded by tdk [BSU37060]. Closed in the default model.
- DUMP + 5,10-Methylenetetrahydrofolate → 7,8-Dihydrofolate + DTMP in the cytosol. Thymidylate synthase (EC 2.1.1.45), encoded by thyA [BSU17680] or thyB [BSU21820].
- ATP + DTMP → ADP + DTDP in the cytosol. DTMP kinase (EC 2.7.4.13, 2.7.4.12, 2.7.4.9), encoded by tmk [BSU00280].
- ATP + DTDP → ADP + DTTP in the cytosol. Nucleoside-diphosphate kinase (ATP:dTDP) (EC 2.7.4.6), encoded by ndk [BSU22730].
- DTMP + H2O → Phosphate + Thymidine in the cytosol. 5'-nucleotidase (dTMP) (EC 3.1.3.35, 3.1.3.89, 3.1.3.5), encoded by yfkN [BSU07840].
- Phosphate + Thymidine → 2-Deoxy-D-ribose 1-phosphate + Thymine in the cytosol. Thymidine phosphorylase (EC 2.4.2.4, 2.4.2.2), encoded by pdp [BSU39400].
- 2-Deoxy-D-ribose 1-phosphate + Guanine → Deoxyguanosine + Phosphate in the cytosol. Purine-nucleoside phosphorylase (Deoxyguanosine) (EC 2.4.2.1, 2.4.2.4), encoded by deoD [BSU19630] or pupG [BSU23490].
- GMP + Diphosphate → Guanine + 5-Phospho-alpha-D-ribose 1-diphosphate in the cytosol. Guanine phosphoribosyltransferase (EC 2.4.2.8, 2.4.2.7, 2.4.2.22), encoded by hprT [BSU00680].
- ATP + GDP → ADP + GTP in the cytosol. Nucleoside-diphosphate kinase (ATP:GDP) (EC 2.7.4.6), encoded by ndk [BSU22730].
- ATP + UDP → ADP + UTP in the cytosol. Nucleoside-diphosphate kinase (ATP:UDP) (EC 2.7.4.6), encoded by ndk [BSU22730].
- ATP + H+ + Nicotinate D-ribonucleotide → Deamino-NAD+ + Diphosphate in the cytosol. Nicotinate-nucleotide adenylyltransferase (EC 2.7.7.18, 2.7.7.1), encoded by nadD [BSU25640].
- Reduced thioredoxin + UDP → DUDP + H2O + Oxidized thioredoxin in the cytosol. Ribonucleoside-diphosphate reductase (UDP) (EC 1.17.4.1), encoded by nrdE [BSU17380] and nrdF [BSU17390] and nrdI [BSU17370].
- ATP + UMP → ADP + UDP in the cytosol. UMP kinase (EC 2.7.4.4, 2.7.4.22, 2.7.4.14), encoded by cmk [BSU22890] or pyrH [BSU16510].
- Adenosine + Phosphate → Adenine + Alpha-D-Ribose 1-phosphate in the cytosol. Purine-nucleoside phosphorylase (Adenosine) (EC 2.4.2.1), encoded by pupG [BSU23490] or deoD [BSU19630]. Closed in the default model.
- Deoxyadenosine + Phosphate → 2-Deoxy-D-ribose 1-phosphate + Adenine in the cytosol. Purine-nucleoside phosphorylase (Deoxyadenosine) (EC 2.4.2.1), encoded by deoD [BSU19630] or pupG [BSU23490]. Closed in the default model.
- ADP + Reduced thioredoxin → DADP + H2O + Oxidized thioredoxin in the cytosol. Ribonucleoside-diphosphate reductase (ADP) (EC 1.17.4.1), encoded by nrdE [BSU17380] and nrdF [BSU17390] and nrdI [BSU17370].
- ATP + DADP → ADP + DATP in the cytosol. Nucleoside-diphosphate kinase (ATP:dADP) (EC 2.7.4.6), encoded by ndk [BSU22730].

Genes: dck, adk, cdd, udk, cmk, gmk, tmk, tdk, hprT, ndk, nadD, nrdE, nrdF, nrdI, pdp, thyA, thyB, yfkN, pyrH, pupG, deoD